One subsystem of AGORA2 Escherichia coli 99 0713, a genome-scale metabolic model of Escherichia coli 99 0713, version 2.01: 6 reactions and 2 genes.

1. 7-alpha-hydroxysteroid dehydrogenase
   Cholate + Nicotinamide adenine dinucleotide <=> 3alpha,12alpha-Dihydroxy-7-oxo-5beta-cholanate + proton + Nicotinamide adenine dinucleotide - reduced  (cytosol)

2. 7-alpha hydroxysteroid dehydrogenase, NAD+ dependent, cholate specific, periplasmatic
   Cholate [periplasm] + Nicotinamide adenine dinucleotide [cytosol] <=> 3alpha,12alpha-Dihydroxy-7-oxo-5beta-cholanate [periplasm] + proton [cytosol] + Nicotinamide adenine dinucleotide - reduced [cytosol]

3. 7-alpha hydroxysteroid dehydrogenase, NAD+ dependent, chenodeoxycholate specific, periplasmatic
   chenodeoxycholate [periplasm] + Nicotinamide adenine dinucleotide [cytosol] <=> 7-Dehydrochenodeoxycholate [periplasm] + proton [cytosol] + Nicotinamide adenine dinucleotide - reduced [cytosol]

4. Glycodeoxycholate hydrolysis by bile salt hydrolase (EC 3.5.1.24), periplasmatic
   Glycodeoxycholic Acid + Water => deoxycholic acid + Glycine + proton  (periplasm)

5. rxn03289
   3alpha,7alpha,12alpha,24-Tetrahydroxy-5beta-cholestanoyl-CoA + Nicotinamide adenine dinucleotide <=> 3alpha,7alpha,12alpha-trihydroxy-24-oxo-5beta-cholestan-26-oyl-CoA(4-) + proton + Nicotinamide adenine dinucleotide - reduced  (cytosol)
   Genes: BE07_RS02835 or BE07_RS09965

6. Taurodeoxycholate hydrolysis by bile salt hydrolase (EC 3.5.1.24), periplasmatic
   Water + Taurodeoxycholic acid => deoxycholic acid + Taurine  (periplasm)

Subsystem: Bile acid metabolism